# Inositol phosphate metabolism - Wolbachia endosymbiont of Onchocerca ochengi
KEGG pathway woo00562
Organism: Wolbachia endosymbiont of Onchocerca ochengi (Prokaryotes > Bacteria > Alphaproteobacteria > Wolbachia)
Genes are placed on KEGG's reference pathway by orthology. The organism may not use every step.
Class: Metabolism > Carbohydrate metabolism

Reactions:
1D-myo-Inositol 3-phosphate => myo-Inositol. 1D-myo-Inositol 3-phosphate + H2O <=> myo-Inositol + Orthophosphate (R01187, EC 3.1.3.25). Catalysed by myo-inositol-1(or 4)-monophosphatase: wOo_05580.
Inositol 1-phosphate => myo-Inositol. Inositol 1-phosphate + H2O <=> myo-Inositol + Orthophosphate (R01185, EC 3.1.3.25). Catalysed by myo-inositol-1(or 4)-monophosphatase: wOo_05580.
Glycerone phosphate => D-Glyceraldehyde 3-phosphate. D-Glyceraldehyde 3-phosphate <=> Glycerone phosphate (R01015, EC 5.3.1.1). Catalysed by triosephosphate isomerase (TIM): wOo_04840.
myo-Inositol 4-phosphate => myo-Inositol. myo-Inositol 4-phosphate + H2O <=> myo-Inositol + Orthophosphate (R01186, EC 3.1.3.25). Catalysed by myo-inositol-1(or 4)-monophosphatase: wOo_05580.
